A KEGG organism pathway
Organism: Streptococcus suis 05ZYH33 (serotype 2) (Prokaryotes > Bacteria > Bacilli > Streptococcus)
Genes are placed on KEGG's reference pathway by orthology. The organism may not use every step.

[Reactions]
L-Tyrosine <=> 3-(4-Hydroxyphenyl)pyruvate. L-Tyrosine + 2-Oxoglutarate <=> 3-(4-Hydroxyphenyl)pyruvate + L-Glutamate (R00734, EC 2.6.1.9). Catalysed by histidinol-phosphate aminotransferase: SSU05_0821.
3,4-Dihydroxyphenylethyleneglycol <=> 3,4-Dihydroxymandelaldehyde. 3,4-Dihydroxyphenylethyleneglycol + NAD+ <=> 3,4-Dihydroxymandelaldehyde + NADH + H+ (R04880, EC 1.1.1.1). Catalysed by acetaldehyde dehydrogenase / alcohol dehydrogenase: SSU05_0280; alcohol dehydrogenase, propanol-preferring: SSU05_0279.

Name of this pathway: Tyrosine metabolism - Streptococcus suis 05ZYH33 (serotype 2)
KEGG pathway ssu00350
Class: Metabolism > Amino acid metabolism
